A KEGG organism pathway
Organism: Salmonella enterica subsp. enterica serovar Paratyphi C (Prokaryotes > Bacteria > Enterobacteria > Salmonella)
Projected from a reference pathway through KEGG orthologs, so not all of it need apply to this organism.

## Interactions and regulation (reference wiring, genes placed by orthology)
  Key: -> activation, -| inhibition, => induced expression, =| repressed expression, --- binding, -+- dissociation, ..> indirect effect, -/- lost interaction, ... state change.
  Orthophosphate is linked to phoR (relation type not given)
  phoR -> phoB (phosphorylation)
  Nitrate/Nitrite is linked to narX and narQ (relation type not given)
  narX -> narL (phosphorylation)
  narL =| frdA; frdB; frdC; frdD
  narL => narG/narZ; narH/narY; narJ/narW; narI/narV; fdnH; fdnI
  narQ -> narP; narL (phosphorylation)
  narP => fdnH; fdnI
  Magnesium cation is linked to phoQ (relation type not given)
  phoQ -> phoP (phosphorylation)
  phoP => pagC; pagO; pagD; pgtE
  Polymyxin B is linked to phoQ (relation type not given)
  Potassium cation is linked to envZ (relation type not given)
  envZ -> ompR (phosphorylation)
  ompR => ompC; ompF
  D-Glucose 6-phosphate is linked to uhpC (relation type not given)
  uhpC -> uhpB
  uhpB -> uhpA (phosphorylation)
  uhpA => uhpT
  rstB -> rstA (phosphorylation)
  cpxA -> cpxR (phosphorylation)
  cpxR => htrA; SPC_3303 [mzrA]
  SPC_3303 [mzrA] -> envZ
  creC -> creB (phosphorylation)
  D-Glucose is linked to the complex of rcsC + rcsF (relation type not given)
  the complex of rcsC + rcsF -> yojN (phosphorylation)
  yojN -> the complex of rcsA + rcsB (phosphorylation)
  sdiA -> sirA
  csrA => barA
  barA -> sirA (phosphorylation)
  Fe3+ is linked to pmrB (relation type not given)
  pmrB -> pmrA (phosphorylation)
  pmrA => SPC_1414 [arnB]
  baeS -> baeR (phosphorylation)
  baeR =| SPC_1592 [mdtA]; yegN; yegO
  Trimethylamine N-oxide is linked to torS (relation type not given)
  torS -> torR (phosphorylation)
  torR => torA; torD
  L-Noradrenaline/L-Adrenaline -> ygiY
  ygiY -> SPC_3250 [qseB] (phosphorylation)
  SPC_3250 [qseB] => fliC/fljB; fliA; motA; flhD; flhC
  Potassium cation -> kdpD
  kdpD -> kdpE (phosphorylation)
  kdpE => kdpA; kdpB; kdpC; SPC_0717 [kdpF]
  Ubiquinone/Menaquinone/2-Demethylmenaquinone -| arcB
  arcB -> arcA (phosphorylation)
  tctE -> tctD (phosphorylation)
  tctD => SPC_2830 [tctA]; SPC_2829 [tctB]; SPC_2828 [tctC]
  glnD -> glnB
  glnB -> glnL
  glnL -> glnG (phosphorylation)
  glnG => glnA
  Zinc cation/Lead is linked to hydH (relation type not given)
  hydH -> hydG (phosphorylation)
  hydG => zraP
  Nitrogen is linked to glnL (relation type not given)
  pgtC -> pgtB
  pgtB -> pgtA (phosphorylation)
  pgtA => pgtP
  L-Noradrenaline/L-Adrenaline is linked to ygiY (relation type not given)
  ygiY -> yfhK (indirect effect)
  yfhK -> the complex of yfhA + rpoN (phosphorylation)
  the complex of cheA + air group (air, tsr, cheM, trg, tcp, SPC_3222 [mcp]) + cheW -> cheY; cheB; SPC_1397 [cheV] (phosphorylation)
  cheB -| air group (demethylation)
  cheR -> air group (methylation)
  Citrate is linked to citA/dpiB (relation type not given)
  citA/dpiB -> citB/dpiA (phosphorylation)
  citB/dpiA => citC2/citC; citD2/citD; citE2/citE; citF2/citF; citX2/citX; citG; citT
  Fumarate is linked to dcuS (relation type not given)
  dcuS -> dcuR (phosphorylation)
  dcuR => dcuB/SPC_3673 [dcuB]
  Tetrathionate is linked to ttrS (relation type not given)
  ttrS -> ttrR (phosphorylation)
  ttrR => ttrA; ttrB; ttrC
  ssrA -> ssrB (phosphorylation)
  ssrB => ssrA; ssrB
  Pyruvate -> yehU
  yehU -> yehT (phosphorylation)
  yehT => cstA
  flgM -| fliA

## Genes
  phoR (SPC_0409): phosphate regulon sensor protein PhoR [K07636; EC 2.7.13.3]
  phoB (SPC_0408): phosphate regulon transcriptional regulatory protein PhoB [K07657]
  pstS (SPC_3942): periplasmic phosphate-binding protein [K02040]
  phoQ (SPC_2514): sensor protein PhoQ, regulator of virulence determinants [K07637; EC 2.7.13.3]
  phoP (SPC_2513): transcriptional regulatory protein PhoP, regulator of virulence determinants [K07660]
  pagC (SPC_2497): outer membrane invasion protein [K07804]
  pagO (SPC_1860): hypothetical protein [K07790]
  pagD (SPC_2498): putative outer membrane virulence protein [K07805]
  pgtE (SPC_1263): outer membrane protease E [K08477; EC 3.4.21.-]
  envZ (SPC_3570): osmolarity sensor protein [K07638; EC 2.7.13.3]
  ompR (SPC_3571): osmolarity response regulator [K07659]
  ompC (SPC_1444): outer membrane protein C [K09475]
  ompF (SPC_1000): outer membrane protein F precursor [K09476]
  cpxA (SPC_4165): two-component sensor protein [K07640; EC 2.7.13.3]
  cpxR (SPC_4166): two-component response regulatory protein [K07662]
  SPC_3303: putative outer membrane protein [K25864]
  rstB (SPC_2260): two component sensor kinase [K07639; EC 2.7.13.3]
  rstA (SPC_2256): putative two-component response regulator [K07661]
  htrA (SPC_0225): protease DO precursor; heat shock protein HtrA [K04771; EC 3.4.21.107]
  creC (SPC_4722): putative two-component sensor kinase [K07641; EC 2.7.13.3]
  creB (SPC_4721): putative two-component response regulator [K07663]
  baeS (SPC_1588): putative two-component system sensor kinase [K07642; EC 2.7.13.3]
  baeR (SPC_1587): putative two-component system response regulator [K07664]
  SPC_1592: putative efflux system protein [K07799]
  yegN (SPC_1591): putative RND-family transporter protein [K07788]
  yegO (SPC_1590): putative RND-family transporter protein [K07789]
  pmrB (SPC_4354): two-component sensor kinase [K07643; EC 2.7.13.3]
  pmrA (SPC_4355): two-component response regulator [K07771]
  SPC_1414: putative lipopolysaccharide biosynthesis protein [K07806; EC 2.6.1.87]
  ygiY (SPC_3251): probable two-component system sensor histidine kinase [K07645; EC 2.7.13.3]
  SPC_3250: probable two-component system response regulator [K07666]
  flhD (SPC_1787): transcriptional activator FlhD [K02403]
  flhC (SPC_1788): flagellar transcriptional activator [K02402]
  fliC (SPC_1756): phase 1 flagellin [K02406]
  fljB (SPC_2810): flagellar biosynthesis protein [K02406]
  fliA (SPC_1758): flagellar biosynthesis sigma factor FliA [K02405]
  motA (SPC_1789): flagellar motor protein [K02556]
  kdpD (SPC_0713): sensor protein KdpD [K07646; EC 2.7.13.3]
  kdpE (SPC_0712): KDP operon transcriptional regulatory protein [K07667]
  kdpA (SPC_0716): potassium-transporting ATPase subunit A [K01546]
  kdpB (SPC_0715): potassium-transporting ATPase subunit B [K01547; EC 7.2.2.6]
  kdpC (SPC_0714): potassium-transporting ATPase subunit C [K01548]
  SPC_0717: hypothetical protein [K01545]
  torS (SPC_3912): two-component sensor protein histidine protein kinase [K07647; EC 2.7.13.3]
  torR (SPC_3910): response regulator in multi-component regualtory system wtih TorS (sensory kinase) and TorT (periplasmic sensor), regulates tor operon (TorR family) [K07772]
  torA (SPC_3908): trimethylamine-N-oxide reductase precursor [K07811; EC 1.7.2.3]
  torD (SPC_3907): chaperone protein TorD [K03533]
  arcB (SPC_3398): aerobic respiration control sensor protein [K07648; EC 2.7.13.3]
  arcA (SPC_4731): global response regulator [K07773]
  tctE (SPC_2826): putative two-component system sensor kinase [K07649; EC 2.7.13.3]
  tctD (SPC_2827): transcriptional regulator [K07774]
  SPC_2830: hypothetical protein [K07793]
  SPC_2829: hypothetical protein [K07794]
  SPC_2828: tricarboxylic transport [K07795]
  dnaA (SPC_3925): chromosomal replication initiation protein [K02313]
  pcgL (SPC_2136): D-alanyl-D-alanine dipeptidase [K08641; EC 3.4.13.22]
  fepA (SPC_0597): ferrienterobactin receptor precursor [K19611]
  iroN (SPC_2817): TonB-dependent outer membrane siderophore receptor protein [K19611]
  citA (SPC_0057): sensor kinase CitA [K07700; EC 2.7.13.3]
  dpiB (SPC_0640): sensor kinase DpiB [K07700; EC 2.7.13.3]
  citB (SPC_0056): transcriptional regulatory protein CitB [K07702]
  dpiA (SPC_0641): transcriptional regulatory protein DpiA [K07702]
  citC2 (SPC_0062): [citrate (PRO-3S)-lyase] ligase [K01910; EC 6.2.1.22]
  citC (SPC_0637): [citrate (pro-3S)-lyase] ligase [K01910; EC 6.2.1.22]
  citD2 (SPC_0063): citrate lyase acyl carrier protein [K01646]
  citD (SPC_0636): citrate lyase acyl carrier protein [K01646]
  citE2 (SPC_0064): citrate lyase beta chain [K01644; EC 4.1.3.34]
  citE (SPC_0635): citrate lyase beta chain [K01644; EC 4.1.3.34]
  citF2 (SPC_0065): citrate lyase alpha chain [K01643; EC 2.8.3.10]
  citF (SPC_0634): citrate lyase alpha chain [K01643; EC 2.8.3.10]
  citX2 (SPC_0066): citx protein [K05964; EC 2.7.7.61]
  citX (SPC_0633): 2'-(5'-triphosphoribosyl)-3'-dephospho-CoA:apo-citrate lyase [K05964; EC 2.7.7.61]
  citG (SPC_0067): CitG protein [K05966; EC 2.4.2.52]
  citG (SPC_0632): CitG protein [K05966; EC 2.4.2.52]
  citT (SPC_0631): citrate carrier [K09477]
  dcuS (SPC_4367): two-component sensor kinase [K07701; EC 2.7.13.3]
  dcuR (SPC_4366): two-component response regulator [K07703]
  SPC_3673: anaerobic C4-dicarboxylate transporter [K07792]
  dcuB (SPC_4364): anaerobic C4-dicarboxylate transporter [K07792]
  sfcA (SPC_2172): NAD-linked malic enzyme; malate oxidoreductase [K00027; EC 1.1.1.38]
  yehU (SPC_1543): putative two-component system sensor kinase [K27882; EC 2.7.13.3]
  yehT (SPC_1544): putative two-component system response regulator [K27883]
  cstA (SPC_4669): probable carbon starvation protein [K23676]
  SPC_1075: putative transmembrane transport protein [K08177]
  narX (SPC_1965): nitrate/nitrite sensor protein NarX [K07673; EC 2.7.13.3]
  narL (SPC_1964): nitrate/nitrite response regulator protein NarL [K07684]
  narQ (SPC_1180): nitrate/nitrite sensor protein NarQ [K07674; EC 2.7.13.3]
  narP (SPC_1465): nitrate/nitrite response regulator protein NarP [K07685]
  narG (SPC_1967): respiratory nitrate reductase 1 alpha chain [K00370; EC 1.7.5.1, 1.7.99.-]
  narZ (SPC_2161): respiratory nitrate reductase 2 alpha chain [K00370; EC 1.7.5.1, 1.7.99.-]
  narH (SPC_1968): respiratory nitrate reductase 1 beta chain [K00371; EC 1.7.5.1, 1.7.99.-]
  narY (SPC_2160): respiratory nitrate reductase 2 beta chain [K00371; EC 1.7.5.1, 1.7.99.-]
  narI (SPC_1970): respiratory nitrate reductase 1 gamma chain [K00374; EC 1.7.5.1, 1.7.99.-]
  narV (SPC_2158): nitrate reductase 2 gamma subunit [K00374; EC 1.7.5.1, 1.7.99.-]
  narJ (SPC_1969): respiratory nitrate reductase 1 delta chain [K00373]
  narW (SPC_2159): nitrate reductase 2 delta subunit [K00373]
  fdnH (SPC_2169): formate dehydrogenase-N, Fe-S beta subunit, nitrate-inducible [K08349]
  fdnI (SPC_2170): formate dehydrogenase-N, cytochrome B556(Fdn) gamma subunit, nitrate-inducible [K08350]
  frdA (SPC_4493): fumarate reductase [K00244; EC 1.3.5.1]
  frdB (SPC_4492): succinate dehydrogenase [K00245; EC 1.3.5.1]
  frdC (SPC_4491): fumarate reductase subunit C [K00246]
  frdD (SPC_4490): fumarate reductase subunit D [K00247]
  uhpC (SPC_3869): regulatory protein [K07783]
  uhpB (SPC_3870): two-component system sensor histidine kinase [K07675; EC 2.7.13.3]
  uhpA (SPC_3871): two-component system response regulator protein [K07686]
  uhpT (SPC_3868): hexosephosphate transport protein [K07784]
  rcsF (SPC_0260): RcsF protein [K06080]
  rcsC (SPC_1441): sensor protein RcsC [K07677; EC 2.7.13.3]
  yojN (SPC_1443): putative two-component system sensor kinase [K07676; EC 2.7.13.3]
  rcsA (SPC_1732): colanic acid capsullar biosynthesis activation protein A [K07781]
  rcsB (SPC_1442): regulator of capsule synthesis B component [K07687]
  barA (SPC_3015): sensor protein [K07678; EC 2.7.13.3]
  sirA (SPC_1767): response regulator [K07689]
  sdiA (SPC_1764): cell-division regulatory protein [K07782]
  csrA (SPC_2867): carbon storage regulator [K03563]
  bcfB (SPC_0024): fimbrial chaparone [K07346]
  stiB (SPC_0189): putative fimbrial chaparone [K07346]
  lpfB (SPC_3717): long polar fimbrial chaperone [K07346]
  sthB (SPC_4727): putative fimbrial chaparone protein [K07346]
  pefD (SPC_p028): PefD [K07346]
  stiC (SPC_0188): putative fimbrial usher [K07347]
  stbC (SPC_0349): outer membrane fimbrial usher protein [K07347]
  lpfC (SPC_3716): long polar fimbrial outer membrane usher protein [K07347]
  sthC (SPC_4726): putative fimbrial usher protein [K07347]
  pefC (SPC_p027): PefC [K07347]
  glnD (SPC_0230): PII uridylyl-transferase [K00990; EC 2.7.7.59]
  glnB (SPC_1089): nitrogen regulatory protein p-II [K04751]
  glnL (SPC_4109): two-component system sensory histidine kinase [K07708; EC 2.7.13.3]
  glnG (SPC_4108): two-component system, response regulator [K07712]
  glnA (SPC_4110): glutamine synthetase [K01915; EC 6.3.1.2]
  hydH (SPC_4004): two-component system sensor protein [K07709; EC 2.7.13.3]
  hydG (SPC_4005): transcriptional regulatory protein [K07713]
  zraP (SPC_4003): possible exported protein [K07803]
  yqeF (SPC_3078): acetyl-CoA acetyltransferase [K00626; EC 2.3.1.9]
  pgtC (SPC_1260): phosphoglycerate transport regulatory protein PgtC precursor [K08478]
  pgtB (SPC_1261): phosphoglycerate transport system sensor protein PgtB [K08475; EC 2.7.13.3]
  pgtA (SPC_1262): phosphoglycerate transport system transcriptional regulatory protein PgtA [K08476]
  pgtP (SPC_1259): phosphoglycerate transporter protein [K11382]
  rpoN (SPC_3390): DNA-directed RNA polymerase subunit N [K03092]
  yfhK (SPC_1086): putative sensor kinase protein [K07711; EC 2.7.13.3]
  yfhA (SPC_1088): putative transcriptional regulator [K07715]
  SPC_1944: hydrogenase-1 small subunit [K06282; EC 1.12.99.6]
  hyaA (SPC_2189): uptake hydrogenase small subunit [K06282; EC 1.12.99.6]
  hyb0 (SPC_3219): hydrogenase-2 small chain protein [K06282; EC 1.12.99.6]
  SPC_1943: hydrogenase-1 large chain (nifE hydrogenase) [K06281; EC 1.12.99.6]
  hyaB (SPC_2190): putative hydrogenase-1 large subunit [K06281; EC 1.12.99.6]
  hybC (SPC_3216): hydrogenase-2 large subunit [K06281; EC 1.12.99.6]
  hyaC (SPC_1942): probable Ni/Fe-hydrogenase 1 b-type cytochrome subunit [K03620]
  hyaC (SPC_2191): putative Ni/Fe-hydrogenase 1 b-type cytochrome subunit [K03620]
  cheR (SPC_1794): chemotaxis protein methyltransferase [K00575; EC 2.1.1.80]
  SPC_3222: putative methyl-accepting chemotaxis protein [K03406]
  tcp (SPC_3646): methyl-accepting chemotaxis citrate transducer [K03406]
  tsr (SPC_4670): methyl-accepting chemotaxis protein I, serine sensor receptor [K05874]
  cheM (SPC_1793): methyl accepting chemotaxis protein II, aspartate sensor-receptor [K05875]
  cheM (SPC_3291): methyl-accepting chemotaxis protein II [K05875]
  trg (SPC_2109): methyl-accepting chemotaxis protein III [K05876]
  air (SPC_3292): aerotaxis receptor protein [K03776]
  cheW (SPC_1792): purine binding chemotaxis protein [K03408]
  cheA (SPC_1791): chemotaxis protein CheA [K03407; EC 2.7.13.3]
  cheY (SPC_1796): chemotaxis protein CheY [K03413]
  cheB (SPC_1795): chemotaxis-specific methylesterase [K03412; EC 3.1.1.61, 3.5.1.44]
  SPC_1397: putative chemotaxis signal transduction protein [K03415]
  SPC_3242: putative periplasmic dicarboxylate-binding protein [K11688]
  yiaO (SPC_3753): putative dicarboxylate-binding periplasmic protein [K11688]
  SPC_4161: putative dicarboxylate-binding periplasmic protein [K11688]
  SPC_3243: putative inner membrane protein [K11689]
  yiaM (SPC_3751): hypothetical protein [K11689]
  SPC_4160: possible membrane transport protein [K11689]
  ygiK (SPC_3244): putative transporter [K11690]
  yiaN (SPC_3752): hypothetical protein [K11690]
  SPC_4159: possible integral membrane transport protein [K11690]
  ttrS (SPC_2343): sensory histidine kinase [K13040; EC 2.7.13.3]
  ttrR (SPC_2342): putative two-component response regulator [K13041]
  ttrA (SPC_2346): tetrathionate reductase subunit A [K08357]
  ttrB (SPC_2344): tetrathionate reductase subunit B [K08358]
  ttrC (SPC_2345): tetrathionate reductase subunit C [K08359]
  ssrA (SPC_2337): putative two-component sensor kinase [K14978]
  ssrB (SPC_2338): putative two-component response regulator [K14979]
  gltL (SPC_0679): glutamate/aspartate transport ATP-binding protein GltL [K10004; EC 7.4.2.1]
  gltK (SPC_0680): glutamate/aspartate transport system permease protein GltK [K10002]
  gltJ (SPC_0681): glutamate/aspartate transport system permease protein GltJ [K10003]
  ybeJ (SPC_0682): ABC transporter periplasmic binding protein [K10001]
  crp (SPC_3535): cyclic AMP receptor protein,catabolite gene activator [K10914]
  SPC_0370: probable terminal oxidase subunit I [K00425; EC 7.1.1.7]
  cydA (SPC_0741): cytochrome d ubiquinol oxidase subunit I [K00425; EC 7.1.1.7]
  SPC_1938: putative cytochrome oxidase subunit I [K00425; EC 7.1.1.7]
  SPC_0371: probable terminal oxidase subunit II [K00426; EC 7.1.1.7]
  cydB (SPC_0742): cytochrome d ubiquinol oxidase subunit II [K00426; EC 7.1.1.7]
  appB (SPC_1937): probable cytochrome oxidase subunit II [K00426; EC 7.1.1.7]
  ybgT (SPC_0743): hypothetical protein [K00424; EC 7.1.1.7]
  SPC_1936: putative periplasmic protein [K22501; EC 7.1.1.7]
  tolC (SPC_3260): outer membrane channel precursor protein [K12340]
  wza (SPC_1603): putative polysaccharide export protein [K01991]
  wzb (SPC_1604): putative protein-tyrosine phosphatase [K25307; EC 3.1.3.48]
  wzc (SPC_1605): putative tyrosine-protein kinase [K16692; EC 2.7.10.3]
  wecB (SPC_4034): UDP-N-acetyl-D-glucosamine 2-epimerase [K01791; EC 5.1.3.14]
  rffD (SPC_4035): UDP-ManNAc dehydrogenase [K02472; EC 1.1.1.336]
  ybhC (SPC_0782): possible pectinesterase precursor [K01051; EC 3.1.1.11]
  flgM (SPC_2577): negative regulator of flagellin synthesis (anti-sigma factor) [K02398]

## Compounds on the reference map, across all species
Oxygen; Orthophosphate; L-Glutamate; D-Glucose; Manganese; Oxaloacetate; Zinc cation; Succinate; L-Aspartate; L-Glutamine; Copper; Nitrite; D-Glucose 6-phosphate; Fumarate; (S)-Malate; Citrate; Acetoacetate; CO; Potassium cation; Nitrate; Hydrogen; Nickel; Magnesium cation; Ubiquinone; Nitric oxide; L-Noradrenaline; Nitrogen; L-Adrenaline; Menaquinone; L-Fucose; Trimethylamine N-oxide; Bacitracin; Tetrathionate; (3R)-3-Hydroxydodecanoyl-[acyl-carrier protein]; 2-Demethylmenaquinone; Fe-enterobactin; Vancomycin; Lead; Polymyxin B; N-(3-(S)-Hydroxybutyryl)homoserine lactone; 3-Hydroxy-palmitic acid methyl ester; Ramoplanin A2; Colistin sulfate; Fe3+; AI-2; 3',5'-Cyclic diGMP; CAI-1; 12-Methyltetradecanoic acid; cis-11-Methyl-2-dodecenoic acid; AIP-1; CSP; AIP-2; AIP-3; AIP-4; AgrD1 peptide

This pathway is Two-component system - Salmonella enterica subsp. enterica serovar Paratyphi C.
KEGG pathway sei02020
Class: Environmental Information Processing > Signal transduction

Two-component signal transduction systems enable bacteria to sense, respond, and adapt to changes in their environment or in their intracellular state. Each two-component system consists of a sensor protein-histidine kinase (HK) and a response regulator (RR). In the prototypical two-component pathway, the sensor HK phosphorylates its own conserved His residue in response to a signal(s) in the environment. Subsequently, the phosphoryl group of HK is transferred onto a specific Asp residue on the RR. The activated RR can then effect changes in cellular physiology, often by regulating gene expression. Two-component pathways thus often enable cells to sense and respond to stimuli by inducing changes in transcription.

## Related pathways
  Oxidative phosphorylation; Peptidoglycan biosynthesis; Nitrogen metabolism; Bacterial chemotaxis; Flagellar assembly; Bacterial secretion system
